NT5021 (franciscozorrilla/melanie_screen_GEMs): Galactose metabolism
Organism: an organism or community that the file does not name
4 reactions and 2 genes.
The model file names no subsystems; reactions are grouped by the subsystem or pathway that their identifiers have in BiGG, VMH, KEGG or MetaCyc, so a group may be only a fragment of its pathway.

1. Galactose 1 phosphate uridylyltransferase, EC 2.7.7.64
   Alpha-D-Galactose 1-phosphate + H+ + UTP <-> Diphosphate + UDPgalactose  (cytosol)

2. Raffinose galactohydrolase, EC 3.2.1.22
   H2O + Raffinose -> D-Galactose + Sucrose  (cytosol)
   Genes: NZ_AP021898_1_847

3. Beta-glucuronidase (tryptophanyl)
   H2O + Tryptophanyl-beta-D-glucuronide -> D-Glucuronate + H+ + L-Tryptophan  (cytosol)
   Genes: NZ_AP021898_1_1846

4. Glucuronosyltransferase (tryptophanyl)
   L-Tryptophan + UDP-D-glucuronate <-> UDP + Tryptophanyl-beta-D-glucuronide  (cytosol)